Pathway: Methane metabolism - Staphylococcus aureus subsp. aureus JH1 (MRSA/VSSA)
KEGG pathway sah00680
Organism: Staphylococcus aureus subsp. aureus JH1 (MRSA/VSSA) (Prokaryotes > Bacteria > Bacilli > Staphylococcus)
Genes are placed on KEGG's reference pathway by orthology. The organism may not use every step.
Class: Metabolism > Energy metabolism

Methane is metabolized principally by methanotrophs and methanogens in the global carbon cycle. Methanotrophs consume methane as the only source of carbon, while methanogens produce methane as a metabolic byproduct. Methylotrophs, which are microorganisms that can obtain energy for growth by oxidizing one-carbon compounds, such as methanol and methane, are situated between methanotrophs and methanogens. Methanogens can obtain energy for growth by converting a limited number of substrates to methane under anaerobic conditions. Three types of methanogenic pathways are known: CO2 to methane, methanol to methane, and acetate to methane. Methanogens use 2-mercaptoethanesulfonate (CoM; coenzyme M) as the terminal methyl carrier in methanogenesis and have four enzymes for CoM biosynthesis. Coenzyme B-Coenzyme M heterodisulfide reductase (Hdr), requiring for the final reaction steps of methanogenic pathway, is divided into two types: cytoplasmic HdrABC in most methanogens and membrane-bound HdrED in Methanosarcina species. In methanotrophs and methyltrophs methane is oxidized to form formaldehyde, which is at the diverging point for further oxidation to CO2 for energy source and assimilation for biosynthesis. There are three pathways that convert formaldehyde to C2 or C3 compounds: serine pathway, ribulose monophosphate pathway, and xylulose monophosphate pathway. The first two pathways are found in prokaryotes and the third is found in yeast. As a special case of methylotrophs, various amines can be used as carbon sources in trimethylamine metabolism.

## Formaldehyde assimilation, ribulose monophosphate pathway (module M00345, complete in this genome)
(1) D-Ribulose 5-phosphate + Formaldehyde <=> D-arabino-Hex-3-ulose 6-phosphate (R05338, EC 4.1.2.43). Catalysed by 3-hexulose-6-phosphate synthase: SaurJH1_2812, SaurJH1_0607.
(2) D-arabino-Hex-3-ulose 6-phosphate <=> D-Fructose 6-phosphate (R05339, EC 5.3.1.27). Catalysed by 6-phospho-3-hexuloisomerase: SaurJH1_2813, SaurJH1_0608.
(3) D-Fructose 6-phosphate => D-Fructose 1,6-bisphosphate. ATP + D-Fructose 6-phosphate <=> ADP + D-Fructose 1,6-bisphosphate (R00756, EC 2.7.1.11). Catalysed by 6-phosphofructokinase 1: SaurJH1_1789.
(4) D-Fructose 1,6-bisphosphate <=> D-Glyceraldehyde 3-phosphate. D-Fructose 1,6-bisphosphate <=> Glycerone phosphate + D-Glyceraldehyde 3-phosphate (R01068, EC 4.1.2.13). Catalysed by fructose-bisphosphate aldolase, class I: SaurJH1_2682; fructose-bisphosphate aldolase, class II: SaurJH1_2199.

## Further reactions
- Glycine => L-Serine. 5,10-Methylenetetrahydrofolate + Glycine + H2O <=> Tetrahydrofolate + L-Serine (R00945, EC 2.1.2.1). Catalysed by glycine hydroxymethyltransferase: SaurJH1_2187.
- 2-Phospho-D-glycerate <=> Phosphoenolpyruvate. 2-Phospho-D-glycerate <=> Phosphoenolpyruvate + H2O (R00658, EC 4.2.1.11). Catalysed by enolase 1/2/3: SaurJH1_0817.
- Acetate <=> Acetyl phosphate. ATP + Acetate <=> ADP + Acetyl phosphate (R00315, EC 2.7.2.1). Catalysed by acetate kinase: SaurJH1_1802.
- Acetyl phosphate <=> Acetyl-CoA. Acetyl-CoA + Orthophosphate <=> CoA + Acetyl phosphate (R00230, EC 2.3.1.8). Catalysed by phosphate acetyltransferase: SaurJH1_0626.
- Acetate <=> Acetyl-CoA. ATP + Acetate + CoA <=> AMP + Diphosphate + Acetyl-CoA (R00235, EC 6.2.1.1). Catalysed by acetyl-CoA synthetase: SaurJH1_1823, SaurJH1_2685.
- D-Fructose 1,6-bisphosphate => D-Fructose 6-phosphate. D-Fructose 1,6-bisphosphate + H2O <=> D-Fructose 6-phosphate + Orthophosphate (R00762, EC 3.1.3.11). Catalysed by fructose-1,6-bisphosphatase III: SaurJH1_2591.
- 3-Phospho-D-glycerate => 3-Phosphonooxypyruvate. 3-Phospho-D-glycerate + NAD+ <=> 3-Phosphonooxypyruvate + NADH + H+ (R01513, EC 1.1.1.95). Catalysed by D-3-phosphoglycerate dehydrogenase / 2-oxoglutarate reductase: SaurJH1_1814.
- L-Serine => 5,10-Methylenetetrahydromethanopterin. L-Serine + 5,6,7,8-Tetrahydromethanopterin <=> 5,10-Methylenetetrahydromethanopterin + Glycine + H2O (R09099, EC 2.1.2.1). Catalysed by glycine hydroxymethyltransferase: SaurJH1_2187.
- 2-Phospho-D-glycerate <=> 3-Phospho-D-glycerate (R01518, EC 5.4.2.11, 5.4.2.12). Catalysed by 2,3-bisphosphoglycerate-dependent phosphoglycerate mutase: SaurJH1_0435, SaurJH1_2490; 2,3-bisphosphoglycerate-independent phosphoglycerate mutase: SaurJH1_0816.
- Formate => CO2. Formate + NAD+ <=> H+ + CO2 + NADH (R00519, EC 1.17.1.9). Catalysed by formate dehydrogenase: SaurJH1_0167; formate dehydrogenase major subunit: SaurJH1_2376.

## Modules complete in this genome
- Formaldehyde assimilation, ribulose monophosphate pathway (M00345)
